One subsystem of Generated by homology with MetaCyc database (JunGeng/Microbiota-D3), a genome-scale metabolic model of Intestinibacter bartlettii DSM 16795: 6 reactions and 7 genes.

1. acetylornithine aminotransferase;acetylornithine transaminase;N-acetylornithine aminotransferase, EC 2.6.1.11
   2-oxoglutarate + N-acetyl-L-ornithine ⇌ N-acetyl-L-glutamate 5-semialdehyde + L-glutamate  (system)
   Genes: NQ514_RS13730 [WP_007286493.1]
   Rhea 18052; KEGG R02283

2. acetylglutamate kinase, EC 2.7.2.8
   N-acetyl-L-glutamate + ATP ⇌ ADP + N-acetylglutamyl-phosphate  (system)
   Genes: argB [WP_007286494.1]
   Rhea 14632; KEGG R02649

3. carbamoyl phosphate synthase;carbamoyl-phosphate synthetase;carbamoyl phosphate synthetase;glutamine-dependent carbamoyl-phosphate synthase;carbamoyl-phosphate synthase (glutamine-hydrolysing), EC 6.3.5.5
   2 ATP + L-glutamine + hydrogencarbonate + H2O → 2 ADP + carbamoyl phosphate + L-glutamate + 2 H+ + phosphate  (system)
   Genes: NQ514_RS00620 [WP_007285376.1] or carB [WP_007285377.1]
   Rhea 18634; KEGG R00575

4. L-ornithine carbamoyltransferase;ornithine carbamoyltransferase, catabolic, EC 2.1.3.3
   carbamoyl phosphate + L-ornithine ⇌ L-citrulline + H+ + phosphate  (system)
   Genes: argF [WP_007287047.1]
   Rhea 19516; KEGG R01398

5. arginosuccinate synthetase;argininosuccinate synthase, EC 6.3.4.5
   ATP + L-aspartate + L-citrulline → AMP + L-arginino-succinate + diphosphate + H+  (system)
   Genes: NQ514_RS08910 [WP_007286791.1]
   Rhea 10932; KEGG R01954

6. argininosuccinate lyase;argininosuccinase, EC 4.3.2.1
   L-arginino-succinate ⇌ L-arginine + fumarate  (system)
   Genes: argH [WP_007287849.1]
   Rhea 24023; KEGG R01086

Subsystem: L-arginine biosynthesis II (acetyl cycle)